# Cardiolipin Biosynthesis CL(22:6(4Z,7Z,10Z,13Z,16Z,19Z)/20:3(11Z,14Z,17Z)/20:3(11Z,14Z,17Z)/18:4(6Z,9Z,12Z,15Z)) (SMP0249665)

Organism: Homo sapiens
Category: Metabolite Pathway / Metabolic

## Description
Cardiolipin (CL) is an important component of the inner mitochondrial membrane where it constitutes about 20% of the total lipid composition. It is essential for the optimal function of numerous enzymes that are involved in mitochondrial energy metabolism (Wikipedia). Cardiolipin biosynthesis occurs mainly in the mitochondria, but there also exists an alternative synthesis route for CDP-diacylglycerol that takes place in the endoplasmic reticulum. This second route may supplement this pathway. All membrane-localized enzymes are coloured dark green in the image. First, dihydroxyacetone phosphate (or glycerone phosphate) from glycolysis is used by the cytosolic enzyme glycerol-3-phosphate dehydrogenase [NAD(+)] to synthesize sn-glycerol 3-phosphate. Second, the mitochondrial outer membrane enzyme glycerol-3-phosphate acyltransferase esterifies an acyl-group to the sn-1 position of sn-glycerol 3-phosphate to form 1-acyl-sn-glycerol 3-phosphate (lysophosphatidic acid or LPA). Third, the enzyme 1-acyl-sn-glycerol-3-phosphate acyltransferase converts LPA into phosphatidic acid (PA or 1,2-diacyl-sn-glycerol 3-phosphate) by esterifying an acyl-group to the sn-2 position of the glycerol backbone. PA is then transferred to the inner mitochondrial membrane to continue cardiolipin synthesis. Fourth, magnesium-dependent phosphatidate cytidylyltransferase catalyzes the conversion of PA into CDP-diacylglycerol. Fifth, CDP-diacylglycerol--glycerol-3-phosphate 3-phosphatidyltransferase synthesizes phosphatidylglycerophosphate (PGP). Sixth, phosphatidylglycerophosphatase and protein-tyrosine phosphatase dephosphorylates PGP to form phosphatidylglycerol (PG). Last, cardiolipin synthase catalyzes the synthesis of cardiolipin by transferring a phosphatidyl group from a second CDP-diacylglycerol to PG. It requires a divalent metal cation cofactor.

## Reactions among these elements
1. Dihydroxyacetone phosphate + NADH => Glycerol 3-phosphate + NAD; enzyme: Glycerol-3-phosphate dehydrogenase [NAD(+)], cytoplasmic (GPD1)
2. Docosahexaenoyl-CoA + Glycerol 3-phosphate => Coenzyme A + LysoPA(22:6(4Z,7Z,10Z,13Z,16Z,19Z)/0:0); enzyme: Glycerol-3-phosphate acyltransferase (GPAM)

## Proteins
Glycerol-3-phosphate dehydrogenase [NAD(+)], cytoplasmic (GPD1, P21695); 1-Acyl-sn-glycerol-3-phosphate acyltransferase epsilon (AGPAT5, Q9NUQ2); Phosphatidate cytidylyltransferase 2 (CDS2, O95674); CDP-diacylglycerol--glycerol-3-phosphate 3-phosphatidyltransferase, mitochondrial (PGS1, Q32NB8); Phosphatidylglycerophosphatase and protein-tyrosine phosphatase 1 (PTPMT1, Q8WUK0); Cardiolipin synthase (CRLS1, Q9UJA2); Glycerol-3-phosphate acyltransferase

## Genes in the diagram
GPAM

## Metabolites
Coenzyme A; Cytidine monophosphate; Cytidine triphosphate; Dihydroxyacetone phosphate; Docosahexaenoyl-CoA; Eicosatrienoyl-CoA; Glycerol 3-phosphate; Hydrogen Ion; LysoPA(22:6(4Z,7Z,10Z,13Z,16Z,19Z)/0:0); NAD; NADH; PG(16:0/16:0); Phosphate; Pyrophosphate; Water

## References
PMID 16678169, PMID 21173190, PMID 22409430, PMID 18238778, PMID 24549054, PMID 7772607, PMID 14702039, PMID 17974005